One subsystem of AGORA2 Helicobacter pylori Hp P 15b, a genome-scale metabolic model of Helicobacter pylori Hp P 15b, version 2.01: 11 reactions and 6 genes.
Reactions are grouped by the subsystem they have in other AGORA2 strains.

- N6-(1,2-Dicarboxyethyl)-AMP ⇌ AMP + Fumarate in the cytoplasm. adenylsuccinate lyase (EC 4.3.2.2), encoded by WP_000893915.1 or AYS16_RS02105 or AYS16_RS02105 or WP_000893915.1.
- (S)-2-[5-Amino-1-(5-phospho-D-ribosyl)imidazole-4-carboxamido]succinate ⇌ 5-Amino-1-(5-Phospho-D-ribosyl)imidazole-4-carboxamide + Fumarate in the cytoplasm. adenylosuccinate lyase (EC 4.3.2.2), encoded by AYS16_RS02105 or WP_000893915.1 or WP_000893915.1 or AYS16_RS02105.
- 10-Formyltetrahydrofolate + 5-Amino-1-(5-Phospho-D-ribosyl)imidazole-4-carboxamide ⇌ 5-Formamido-1-(5-phospho-D-ribosyl)imidazole-4-carboxamide + 5,6,7,8-Tetrahydrofolate in the cytoplasm. Phosphoribosylaminoimidazolecarboxamide Formyltransferase (EC 2.1.2.3), no gene assigned.
- H2O + IMP ⇌ 5-Formamido-1-(5-phospho-D-ribosyl)imidazole-4-carboxamide in the cytoplasm. IMP Cyclohydrolase (EC 2.1.2.3, 3.5.4.10), no gene assigned.
- L-glutamine + H2O + 5-Phospho-alpha-D-ribose 1-diphosphate → L-glutamate + Diphosphate + 5-Phospho-beta-D-ribosylamine in the cytoplasm. Glutamine Phosphoribosyldiphosphate Amidotransferase (EC 2.4.2.14), encoded by WP_000658929.1 or AYS16_RS03120.
- ATP + Glycine + 5-Phospho-beta-D-ribosylamine → ADP + N1-(5-Phospho-D-ribosyl)glycinamide + H+ + phosphate in the cytoplasm. phosphoribosylglycinamide synthetase (EC 6.3.4.13), encoded by 992108.3.712.peg.
- 10-Formyltetrahydrofolate + N1-(5-Phospho-D-ribosyl)glycinamide → N2-Formyl-N1-(5-phospho-D-ribosyl)glycinamide + H+ + 5,6,7,8-Tetrahydrofolate in the cytoplasm. phosphoribosylglycinamide formyltransferase, irreversible (EC 2.1.2.2), no gene assigned.
- ATP + N2-Formyl-N1-(5-phospho-D-ribosyl)glycinamide + L-glutamine + H2O → ADP + 2-(Formamido)-N1-(5-phospho-D-ribosyl)acetamidine + L-glutamate + H+ + phosphate in the cytoplasm. Phosphoribosylformylglycinamidine Synthase (EC 6.3.5.3), no gene assigned.
- ATP + 2-(Formamido)-N1-(5-phospho-D-ribosyl)acetamidine → ADP + 5-amino-1-(5-phospho-D-ribosyl)imidazole + 2 H+ + phosphate in the cytoplasm. phosphoribosylaminoimidazole synthase (EC 6.3.3.1), encoded by 992108.3.438_11.peg.
- 5-amino-1-(5-phospho-D-ribosyl)imidazole + ATP + Bicarbonate → 5-amino-1-(5-phospho-D-ribosyl)imidazole-4-carboxylate + ADP + H+ + phosphate in the cytoplasm. Phosphoribosylaminoimidazole carboxylase (EC 4.1.1.21), no gene assigned.
- 5-amino-1-(5-phospho-D-ribosyl)imidazole-4-carboxylate + L-aspartate + ATP → (S)-2-[5-Amino-1-(5-phospho-D-ribosyl)imidazole-4-carboxamido]succinate + ADP + H+ + phosphate in the cytoplasm. phosphoribosylaminoimidazolesuccinocarboxamide synthase (EC 6.3.2.6), no gene assigned.

Genes: WP_000893915.1, AYS16_RS02105, WP_000658929.1, AYS16_RS03120, 992108.3.712.peg, 992108.3.438_11.peg

Subsystem: Purine synthesis